One subsystem of target_model_Cluster19_t1pks (kaist-sbml/gem), a genome-scale metabolic model of an organism or community that the file does not name: 20 reactions and 39 genes.

1. enolase, EC 4.2.1.11
   D-Glycerate 2-phosphate <-> H2O + Phosphoenolpyruvate  (cytoplasm)
   Genes: SAP1_RS18320

2. pyruvate kinase, EC 2.7.1.40
   H+ + ADP + Phosphoenolpyruvate -> ATP + Pyruvate  (cytoplasm)
   Genes: SAP1_RS14745 or SAP1_RS32085

3. pyruvate dehydrogenase, EC 1.2.1, 1.2.1.51, 1.2.4.1
   Pyruvate + CoA + NAD+ -> CO2 + Acetyl-CoA + NADH  (cytoplasm)
   Genes: SAP1_RS31095 or SAP1_RS29980 or SAP1_RS31095 or SAP1_RS29980 or (SAP1_RS03860 and SAP1_RS37835 and SAP1_RS22710 and SAP1_RS22640) or SAP1_RS17345 or SAP1_RS31110 or SAP1_RS03860 or SAP1_RS11350

4. Pyruvate,phosphate dikinase, EC 2.7.9.1
   Pyruvate + Phosphate + ATP -> Diphosphate + AMP + Phosphoenolpyruvate + H+  (cytoplasm)
   Genes: SAP1_RS29250

5. D-Fructose 1-phosphate D-glyceraldehyde-3-phosphate-lyase, EC 4.1.2.13
   D-Fructose 1-phosphate <-> D-Glyceraldehyde + Dihydroxyacetone phosphate  (cytoplasm)
   Genes: SAP1_RS23445

6. fructose-bisphosphate aldolase, EC 4.1.2.13
   D-Fructose 1,6-bisphosphate <-> Glyceraldehyde 3-phosphate + Dihydroxyacetone phosphate  (cytoplasm)
   Genes: SAP1_RS23445

7. triose-phosphate isomerase, EC 5.3.1.1
   Dihydroxyacetone phosphate <-> Glyceraldehyde 3-phosphate  (cytoplasm)
   Genes: SCO0578 or SAP1_RS32490

8. glyceraldehyde-3-phosphate dehydrogenase, EC 1.2.1.12, 1.2.1.59
   NAD+ + Glyceraldehyde 3-phosphate + Phosphate <-> H+ + NADH + 3-Phospho-D-glyceroyl phosphate  (cytoplasm)
   Genes: SAP1_RS32480 or SAP1_RS15590 or SAP1_RS32480 or SAP1_RS15590

9. phosphoglycerate kinase, EC 2.7.2.3
   ATP + 3-Phospho-D-glycerate <-> 3-Phospho-D-glyceroyl phosphate + ADP  (cytoplasm)
   Genes: SAP1_RS32485

10. glucokinase (D-glucose:ATP), EC 2.7.1.1, 2.7.1.2
   D-Glucose + ATP -> D-Glucose 6-phosphate + H+ + ADP  (cytoplasm)
   Genes: SAP1_RS11820 or SAP1_RS10465 or SAP1_RS31360 or SAP1_RS07875

11. glucose-6-phosphate isomerase, EC 5.3.1.9
   D-Glucose 6-phosphate <-> D-Fructose 6-phosphate  (cytoplasm)
   Genes: SAP1_RS32510 or SAP1_RS09375

12. phosphofructokinase, EC 2.7.1.11
   D-Fructose 6-phosphate + ATP -> H+ + ADP + D-Fructose 1,6-bisphosphate  (cytoplasm)
   Genes: SAP1_RS14730 or SAP1_RS36685 or SAP1_RS31405 or SAP1_RS14730 or SAP1_RS36685 or SAP1_RS31405

13. fructose-bisphosphatase, EC 3.1.3.11
   D-Fructose 1,6-bisphosphate + H2O -> D-Fructose 6-phosphate + Phosphate  (cytoplasm)
   Genes: SAP1_RS16710

14. phosphoglycerate mutase, EC 5.4.2.1, 5.4.2.11, 5.4.2.12
   D-Glycerate 2-phosphate <-> 3-Phospho-D-glycerate  (cytoplasm)
   Genes: SAP1_RS28360 or SCO6818

15. 1,4-alpha-glucan branching enzyme (glycogen -> bglycogen), EC 2.4.1.18
   Glycogen -> branching glycogen  (cytoplasm)
   Genes: SAP1_RS38085 or SAP1_RS38090 or SAP1_RS14645

16. glycogen phosphorylase, EC 2.4.1.1
   branching glycogen + Phosphate -> D-Glucose 1-phosphate  (cytoplasm)
   Genes: SAP1_RS14620

17. glucose-1-phosphate adenylyltransferase, EC 2.7.7.27
   H+ + D-Glucose 1-phosphate + ATP -> ADPglucose + Diphosphate  (cytoplasm)
   Genes: SAP1_RS37365

18. glycogen synthase (ADPGlc), EC 2.4.1.21
   ADPglucose -> ADP + H+ + Glycogen  (cytoplasm)
   Genes: SAP1_RS37360

19. glycogen phosphorylase
   Glycogen + Phosphate -> D-Glucose 1-phosphate  (cytoplasm)
   Genes: SAP1_RS14620

20. glycogen debranching enzyme (bglycogen -> glycogen), EC 2.4.1.18
   branching glycogen -> Glycogen  (cytoplasm)
   Genes: SAP1_RS11330 or SAP1_RS14565 or SAP1_RS11330 or SAP1_RS14565

Genes: SAP1_RS18320, SAP1_RS23445, SAP1_RS16710, SAP1_RS32480, SAP1_RS15590, SAP1_RS38085, SAP1_RS38090, SAP1_RS14645, SAP1_RS14620, SAP1_RS37360, SAP1_RS11330, SAP1_RS14565, SAP1_RS37365, SAP1_RS11820, SAP1_RS10465, SAP1_RS31360, SAP1_RS07875, SAP1_RS31095, SAP1_RS29980, SAP1_RS03860, SAP1_RS37835, SAP1_RS22710, SAP1_RS22640, SAP1_RS17345, SAP1_RS31110, SAP1_RS11350, SAP1_RS14730, SAP1_RS36685, SAP1_RS31405, SAP1_RS32510, SAP1_RS09375, SAP1_RS32485, SAP1_RS28360, SCO6818, SAP1_RS29250, SAP1_RS14745, SAP1_RS32085, SCO0578, SAP1_RS32490

Subsystem: Glycolysis/Gluconeogenesis